One subsystem of Andres (Talon-Jost/SynCom), a genome-scale metabolic model of an organism or community that the file does not name: 4 reactions.

reaction | equation | compartment | EC | gene rule | PMID
CDP-choline:1,2-diacyl-sn-glycerol cholinephosphotransferase | 1,2-Diacyl-sn-glycerol + CDPcholine => H+ + CMP + Lecithin | cytosol | 2.7.8.2, 2.7.8.16 | - | -
CDP-choline:1-alkyl-2-acetylglycerol cholinephosphotransferase | CDPcholine + 1-Alkyl-2-acetyl-sn-glycerol <=> H+ + CMP + 2-Acetyl-1-alkyl-sn-glycero-3-phosphocholine | cytosol | 2.7.8.2, 2.7.8.16 | - | -
CMP-N-trimethyl-2-aminoethylphosphonate:1,2-diacylglycerol cholinephosphotransferase | 1,2-Diacyl-sn-glycerol + CMP-2-trimethylaminoethylphosphonate <=> H+ + CMP + Diacylglyceryl-2-trimethylaminoethylphosphonate | cytosol | 2.7.8.2, 2.7.8.16 | - | -
rxn07266 | CDPcholine + 1-Alkyl-2-acylglycerol <=> H+ + CMP + 1-Radyl-2-acyl-sn-glycero-3-phosphocholine | cytosol | 2.7.8.2, 2.7.8.16 | - | -

Subsystem: choline biosynthesis III